Gut microbiome atlas model msp_0243: Chloroalkane and chloroalkene degradation
Organism: [Clostridium] sp. CAG:253 (metagenomic species pangenome msp_0243)
5 reactions.
The model file names no subsystems; reactions are grouped by the subsystem or pathway that their identifiers have in BiGG, VMH, KEGG or MetaCyc, so a group may be only a fragment of its pathway.

reaction | equation | compartment | EC | gene rule | PMID
Chloroacetaldehyde:NAD+ oxidoreductase | H2O + NAD + 2-Chloroethanal -> NADH + 2 H+ + Chloroacetic acid | cytosol | 1.2.1.3 | - | -
trans-3-Chloro-2-propene-1-ol:NAD+ oxidoreductase | NAD + trans-3-Chloro-2-propene-1-ol <-> NADH + H+ + 3-Chloroallyl aldehyde | cytosol | 1.1.1.1 | - | -
rxn03552 | H2O + 3-Chloroallyl aldehyde -> 3 H+ + trans-3-Chloroacrylic acid | cytosol | 1.2.1.3 | - | -
cis-3-Chloro-2-propene-1-ol:NAD+ oxidoreductase | NAD + cis-3-Chloro-2-propene-1-ol <-> NADH + H+ + cis-3-Chloroallyl aldehyde | cytosol | 1.1.1.1 | - | -
rxn06890 | H2O + cis-3-Chloroallyl aldehyde -> 3 H+ + cis-3-Chloroacrylic acid | cytosol | 1.2.1.3 | - | -